Phenylalanine, tyrosine and tryptophan biosynthesis in Ligilactobacillus salivarius
Subsystem of Lactobacillus salivarius strain An84 (Tjmoutinho/Lactobacillus), a genome-scale metabolic model of Ligilactobacillus salivarius. It holds 3 reactions and 3 genes.
The model file names no subsystems; reactions are grouped by the subsystem or pathway that their identifiers have in BiGG, VMH, KEGG or MetaCyc, so a group may be only a fragment of its pathway.

1. Shikimate:NADP+ 3-oxidoreductase (rxn01740_c), EC 1.1.1.25, 1.1.1.282
   NADP + Shikimate ⇌ NADPH + H+ + 3-Dehydroshikimate  (cytosol)
   Genes: 1624__SBML_DOTNSBML_DOT__peg_._430

2. L-arogenate:2-oxoglutarate aminotransferase (rxn01270_c), EC 2.6.1.57, 2.6.1.78
   Oxaloacetate + Pretyrosine ⇌ L-Aspartate + Prephenate  (cytosol)
   Genes: 1624__SBML_DOTNSBML_DOT__peg_._1535

3. 3-Dehydroquinate hydro-lyase (rxn02213_c), EC 4.2.1.10
   5-Dehydroquinate → H2O + 3-Dehydroshikimate  (cytosol)
   Genes: 1624__SBML_DOTNSBML_DOT__peg_._429